One subsystem of 2702.477 (emmamglass/Gardnerella-Interactions), a genome-scale metabolic model of Gardnerella vaginalis: 14 reactions and 16 genes.
The model file names no subsystems; reactions are grouped by the subsystem or pathway that their identifiers have in BiGG, VMH, KEGG or MetaCyc, so a group may be only a fragment of its pathway.
Gene identifiers with a prefix, such as gvg:HMPREF0421_20388, appear to be sequence matches in KEGG and can belong to other species.

reaction | equation | compartment | EC | gene rule | PMID
Phosphoglucomutase | Glucose-1-phosphate <-> D-glucose-6-phosphate | cytosol | 5.4.2.2, 5.4.2.5 | gvg:HMPREF0421_20388 or stur:STURON_00823 | -
Glucose-6-Phosphate Isomerase | D-glucose-6-phosphate <-> beta-D-Glucose 6-phosphate | cytosol | 5.1.3.15, 5.3.1.9 | gvh:HMPREF9231_0314 | -
Glucokinase | ATP + beta-D-Glucose <-> beta-D-Glucose 6-phosphate + ADP + H+ | cytosol | 2.7.1.1, 2.7.1.2 | art:Arth_0580 or cth:Cthe_0390 or tto:Thethe_01622 | -
Glucose-6-Phosphate Isomerase | beta-D-Glucose 6-phosphate <-> D-fructose-6-phosphate | cytosol | 5.3.1.9 | gvh:HMPREF9231_0314 | -
ATP:alpha-D-glucose 6-phosphotransferase | ATP + ALPHA-D-GLUCOSE <-> 6-O-phosphonato-alpha-D-glucopyranose + ADP + H+ | cytosol | 2.7.1.1, 2.7.1.2 | art:Arth_0580 or cth:Cthe_0390 or tto:Thethe_01622 | -
RXN-6182 | 6-O-phosphonato-alpha-D-glucopyranose <-> 6-O-phosphonato-beta-D-fructofuranose | cytosol | 5.3.1.9 | gvh:HMPREF9231_0314 | -
2-Phospho-D-glycerate 2,3-phosphomutase | 3-Phosphoglycerate <-> 2-Phospho-D-glycerate | cytosol | 5.4.2.1, 5.4.2.11, 5.4.2.12 | bths:CNY62_11350 or bcho:BcFMB_06125 | -
1,6-Diphosphofructose aldolase | 1,6-di-O-phosphonato-beta-D-fructofuranose <-> Glycerone-phosphate + Glyceraldehyde3-phosphate | cytosol | 4.1.2.13 | gvg:HMPREF0421_20056 | -
Triosephosphate Isomerase | Glyceraldehyde3-phosphate <-> Glycerone-phosphate | cytosol | 5.3.1.1 | gva:HMPREF0424_0907 | -
3-phosphoglyceraldehyde dehydrogenase | NAD + Phosphate + Glyceraldehyde3-phosphate <-> 1,3-Bisphospho-D-glycerate + NADH + H+ | cytosol | 1.2.1.12, 1.2.1.59 | gvg:HMPREF0421_21168 or gva:HMPREF0424_0471 | -
3-PGK | ATP + 3-Phosphoglycerate <-> ADP + 1,3-Bisphospho-D-glycerate | cytosol | 2.7.2.3 | gva:HMPREF0424_0908 | -
Aldose 1-epimerase | D-Glucose <-> beta-D-Glucose | cytosol | 5.1.3.3 | gvg:HMPREF0421_21170 | -
pyruvate dehydrogenase E1 component alpha subunit | Pyruvate + TPP + H+ -> CO2 + 2-Hydroxyethyl-ThPP | cytosol | 1.2.4.1, 2.2.1.6, 4.1.1.1 | gva:HMPREF0424_1043 | -
ALCOHOL-DEHYDROG-RXN | Ethanol + NAD <-> NADH + H+ + Acetaldehyde | cytosol | 1.1.1.1, 1.1.1.71 | gvg:HMPREF0421_21285 | -

Genes: gva:HMPREF0424_0907, gvg:HMPREF0421_21168, gva:HMPREF0424_0471, gvg:HMPREF0421_20388, stur:STURON_00823, art:Arth_0580, cth:Cthe_0390, tto:Thethe_01622, bths:CNY62_11350, bcho:BcFMB_06125, gvh:HMPREF9231_0314, gvg:HMPREF0421_20056, gva:HMPREF0424_0908, gvg:HMPREF0421_21170, gva:HMPREF0424_1043, gvg:HMPREF0421_21285

Subsystem: Glycolysis / Gluconeogenesis